Membrane bioenergetics in an organism or community that the file does not name
Subsystem of SRR9220022.asm1 (Gibbons-Lab/2021_microbiome_course_data), a genome-scale metabolic model of an organism or community that the file does not name. It holds 4 reactions and 7 genes.
The model file names no subsystems; reactions are grouped by the subsystem or pathway that their identifiers have in BiGG, VMH, KEGG or MetaCyc, so a group may be only a fragment of its pathway.

reaction | equation | compartment | EC | gene rule | PMID
FMNRy: FMN reductase  NADPH dependent | FMN C17H19N4O9P + H+ + NADPH → Flavin mononucleotide reduced C17H21N4O9P + NADP+ | cytosol | - | k141_117_2 | -
CYTB_B2: Menaquinol oxidase  71 protons | 2 H+ [cytosol] + Menaquinol 7 [cytosol] + 0.5 O2 [cytosol] → H2O [cytosol] + 2 H+ [extracellular space] + Menaquinone 7 [cytosol] | several | - | k141_584_13 or (k141_195_42 and k141_533_56 and k141_584_13) | -
NADH4: NADH dehydrogenase  Menaquinone 7  no proton | H+ + Menaquinone 7 + NADH → Menaquinol 7 + NAD+ | cytosol | - | k141_262_45 or k141_277_14 | -
NTR3B: Nitrate reductase | 2 H+ [cytosol] + Menaquinol 7 [cytosol] + Nitrate [cytosol] → H2O [cytosol] + 2 H+ [extracellular space] + Menaquinone 7 [cytosol] + Nitrite [cytosol] | several | - | k141_916_187 | -